One subsystem of 121114_Recon2betaRecon (opencobra/cobratoolbox), a genome-scale metabolic model of Homo sapiens: 15 reactions and 30 genes.

reaction | equation | compartment | EC | gene rule | PMID
glyoxylate oxidase | H2O + NAD+ + glyoxylate → 2 H+ + NADH + oxalate(2-) | cytosol | 1.2.3.5 | (LDHA) or (UEVLD) or (LDHB and LDHA) or (LDHD) or (LDHAL6B) or (LDHB) or (LDHAL6A) or (LDHC) or (LDHD) or (LDHC) | 12768081, 9038835, 9604807, 9783918
Glycolate dehydrogenase (NADP) | H+ + NADPH + glyoxylate → NADP+ + glycolate | cytosol | 1.1.1.79 | GRHPR | 1252411, 15240345, 2689175
Glycolate dehydrogenase (NADP), mitochondrial | H+ + NADPH + glyoxylate → NADP+ + glycolate | mitochondrion | 1.1.1.79 | - | 1252411, 15240345, 15849464
Glycolate oxidase, peroxisome | O2 + glycolate → Hydrogen peroxide + glyoxylate | peroxisome | 1.1.3.15 | (HAO2) or (HAO1) or (HAO2) | 10777549, 4705431, 9038835
glyoxylate oxidase, peroxisomal | O2 + H2O + glyoxylate → H+ + Hydrogen peroxide + oxalate(2-) | peroxisome | 1.1.3.15 | (HAO1) or (HAO2) or (HAO2) | 10777549, 4705431, 9038835
hydroxypyruvate decarboxylase | H+ + 3-hydroxypyruvate → CO2 + glycolaldehyde | cytosol | 4.1.1.40 | - | 3778681
D-Fructose 1-phosphate D-glyceraldehyde-3-phosphate-lyase | D-Xylulose 1-phosphate ⇌ Dihydroxyacetone phosphate + glycolaldehyde | cytosol | 4.1.2.13 | (ALDOA) or (ALDOB) or (ALDOA) or (ALDOC) or (ALDOA) | 2996495, 6284103, 6298387
Glycolaldehyde dehydrogenase | H2O + NAD+ + glycolaldehyde → 2 H+ + NADH + glycolate | cytosol | 1.2.1.21 | (ALDH3A1) or (ALDH9A1) or (ALDH1A2) or (ALDH3A2) or (ALDH3B2) or (ALDH1A2) or (ALDH3B1) or (ALDH1A1) or (ALDH1A2) or (ALDH7A1) or (ALDH1A3) | 11434452
hydroxypyruvate decarboxylase, mitochondria | H+ + 3-hydroxypyruvate → CO2 + glycolaldehyde | mitochondrion | 4.1.1.40 | - | 3778681
Glycolaldehyde dehydrogenase, mitochondrial | H2O + NAD+ + glycolaldehyde → 2 H+ + NADH + glycolate | mitochondrion | 1.2.1.3 | (ALDH6A1) or (ALDH5A1) or (ALDH4A1) or (ALDH18A1) or (ALDH2) or (ALDH5A1) or (ALDH1B1) or (ALDH4A1) | 11434452, 9038835
hydroxypyruvate reductase (NADH) | 3 H+ + NADH + 2 3-hydroxypyruvate → NAD+ + 2 (S)-Glycerate | cytosol | 1.1.1.27 | (LDHC) or (LDHD) or (LDHB) or (LDHAL6A) or (LDHB and LDHA) or (LDHAL6B) or (LDHA) or (LDHD) or (LDHC) | 14635115, 5635456
Hydroxypyruvate reductase (NADPH) | H+ + NADPH + 3-hydroxypyruvate → NADP+ + D-glycerate | cytosol | 1.1.1.79 | GRHPR | 2689175, 9038835
glycerate kinase | ATP(4-) + D-glycerate → ADP + H+ + D-Glycerate 2-phosphate | cytosol | 2.7.1.31 | - | 9038835
ketohexokinase (D-xylulose) | ATP(4-) + D-xylulose → ADP + H+ + D-Xylulose 1-phosphate | cytosol | 2.7.1.3 | (KHK) or (KHK) | 2996495, 6284103, 6298387
Phosphoglycolate phosphatase | H2O + 2-phosphonatoglycolate(3-) → phosphate + glycolate | cytosol | 3.1.3.18 | PGP | 2164460, 6290284

Genes: ALDOA, ALDOB, ALDOC, ALDH3A1, ALDH9A1, ALDH1A2, ALDH3A2, ALDH3B2, ALDH3B1, ALDH1A1, ALDH7A1, ALDH1A3, ALDH6A1, ALDH5A1, ALDH4A1, ALDH18A1, ALDH2, ALDH1B1, LDHA, UEVLD, LDHB, LDHD, LDHAL6B, LDHAL6A, LDHC, HAO1, HAO2, GRHPR, KHK, PGP

Subsystem: Glyoxylate and dicarboxylate metabolism